Thiobacillus_denitrificans_ATCC_25259_SEED_model (yw595/SEED): genome-scale metabolic model of Thiobacillus denitrificans ATCC 25259
File Seed292415.3.xml in the GitHub repository yw595/SEED.

The model has 1049 reactions, 1057 metabolites and 645 genes. Metabolites by compartment: cytosol 910, extracellular 147.

Subsystems (reactions, genes):
- Reactions with no subsystem: 542, 218
- Exchange and demand reactions: 74, 0
- Fatty Acid Biosynthesis FASII: 33, 13
- pyrimidine conversions: 21, 13
- Purine conversions: 18, 14
- Methionine Biosynthesis: 14, 10
- KDO2-Lipid A biosynthesis: 13, 13
- Heme and Siroheme Biosynthesis: 13, 10
- Folate Biosynthesis: 12, 11
- De Novo Purine Biosynthesis: 12, 12
- TCA Cycle: 12, 10
- Branched-Chain Amino Acid Biosynthesis: 11, 9
- Coenzyme A Biosynthesis: 10, 8
- Histidine Biosynthesis: 9, 11
- Tryptophan synthesis: 9, 9
- Mevalonate Branch of Isoprenoid Biosynthesis: 9, 7
- Ubiquinone Biosynthesis: 8, 14
- Arginine Biosynthesis: 8, 7
- NAD and NADP cofactor biosynthesis global: 8, 7
- Riboflavin, FMN and FAD metabolism: 8, 5
- Coenzyme B12 biosynthesis: 7, 4
- Cobalamin synthesis: 7, 8
- Common Pathway For Synthesis of Aromatic Compounds (DAHP synthase to chorismate): 7, 9
- Pterin biosynthesis: 7, 5
- Lysine Biosynthesis DAP Pathway: 7, 7
- Glycolysis and Gluconeogenesis: 6, 5
- Formaldehyde assimilation: Ribulose monophosphate pathway: 6, 7
- Thiamin biosynthesis: 6, 5
- Pentose phosphate pathway: 5, 4
- Glutamine, Glutamate, Aspartate and Asparagine Biosynthesis: 5, 8
- LOS core oligosaccharide biosynthesis: 5, 4
- Pyruvate metabolism I: anaplerotic reactions, PEP: 5, 6
- Phenylalanine and Tyrosine Branches from Chorismate: 5, 3
- Sialic Acid Metabolism: 4, 3
- Pyruvate metabolism II: acetyl-CoA, acetogenesis from pyruvate: 4, 7
- dTDP-rhamnose synthesis: 4, 7
- Sucrose Metabolism: 4, 4
- Threonine and Homoserine Biosynthesis: 4, 4
- Inorganic Sulfur Assimilation: 4, 7
- Pyridoxin (Vitamin B6) Biosynthesis: 4, 4
- Proline Synthesis: 4, 3
- Biotin biosynthesis: 4, 5
- Glycerol and Glycerol-3-phosphate Uptake and Utilization: 4, 2
- Fermentations: Mixed acid: 3, 3
- Calvin-Benson cycle: 3, 7
- Pyruvate Alanine Serine Interconversions: 3, 3
- Isoprenoid Biosynthesis: 3, 2
- Serine Biosynthesis: 3, 3
- Glycine cleavage system: 3, 5
- MLST: 3, 3
- Macromolecule biosynthesis: 3, 103
- Inositol catabolism: 2, 2
- Alanine biosynthesis: 2, 2
- Trehalose Biosynthesis: 2, 3
- Polyamine Metabolism: 2, 1
- Carotenoids: 2, 2
- One-carbon metabolism by tetrahydropterines: 2, 2
- Mannose Metabolism: 2, 2
- Methylcitrate cycle: 2, 1
- Methylglyoxal Metabolism: 2, 2
- Arginine and Ornithine Degradation: 2, 2
- Protection from Reactive Oxygen Species: 2, 5
- D-galactarate, D-glucarate and D-glycerate catabolism: 2, 2
- Serine-glyoxylate cycle: 2, 2
- Fermentations: Lactate: 2, 2
- CMP-N-acetylneuraminate Biosynthesis: 1, 1
- Teichoic and lipoteichoic acids biosynthesis: 1, 1
- n-Phenylalkanoic acid degradation: 1, 1
- Isoleucine degradation: 1, 1
- Threonine degradation: 1, 1
- Methicillin resistance in Staphylococci: 1, 1
- D-ribose utilization: 1, 1
- Lysine degradation: 1, 1
- Colanic acid biosynthesis: 1, 1
- D-Tagatose and Galactitol Utilization: 1, 1
- Nudix proteins (nucleoside triphosphate hydrolases): 1, 1
- Threonine anaerobic catabolism gene cluster: 1, 1
- N-linked Glycosylation in Bacteria: 1, 1
- Protein Acetylation and Deacetylation in Bacteria: 1, 1
- Di-Inositol-Phosphate biosynthesis: 1, 2
- Leucine Degradation and HMG-CoA Metabolism: 1, 1
- Phenylalanine synthesis: 1, 1
- Glutathione synthesis: 1, 1
- Glycerolipid and Glycerophospholipid Metabolism in Bacteria: 1, 1
- Choline and Betaine Uptake and Betaine Biosynthesis: 1, 1
- Hexitol degradation: 1, 1
- Menaquinone and Phylloquinone Biosynthesis: 1, 3
- Pyruvate:ferredoxin oxidoreductase: 1, 1
- Lipid A-Ara4N pathway ( Polymyxin resistance ): 1, 2
- tRNA processing: 1, 9
- Succinate dehydrogenase: 1, 4
- Glu-tRNA(Gln) transamidation: 1, 1
- Glycolate, glyoxylate interconversions: 1, 1
- Lactose and Galactose Uptake and Utilization: 1, 1
- Methanogenesis: 1, 3
- Entner-Doudoroff Pathway: 1, 1
- Terminal cytochrome C oxidases: 1, 10
- Chorismate Synthesis: 1, 1
- tRNA modification Archaea Henri: 1, 3
- Methionine Salvage: 1, 1

Biomass reaction Biomass: 34.7965 H2O + 40.1701 ATP + 0.00389105 NAD + 0.00389105 NADP + 0.00389105 CoA + 0.00389105 FAD + 0.00389105 Pyridoxal phosphate + 0.00389105 S-Adenosyl-L-methionine + 0.256013 L-Glutamate + 0.00389105 Heme + 0.00389105 Mn2+ + 0.595803 Glycine + 0.00389105 Zn2+ + 0.500058 L-Alanine + 0.209101 GTP + 0.333546 L-Lysine + 0.234679 L-Aspartate + 0.00389105 GSH + 0.00389105 Sulfate + 0.288275 L-Arginine + 0.129877 CTP + 0.256013 L-Glutamine + 0.209702 L-Serine + 0.00389105 TPP + 0.00389105 Cu2+ + 0.149341 L-Methionine + 0.140267 UTP + 0.00389105 Ca2+ + 0.0551573 L-Tryptophan + 0.180562 L-Phenylalanine + 0.134251 L-Tyrosine + 0.0889802 L-Cysteine + 0.00389105 Tetrahydrofolate + 0.00389105 Cl- + 0.438657 L-Leucine + 0.00797111 dATP + 0.00389105 Putrescine + 0.0926226 L-Histidine + 0.215426 L-Proline + 0.234679 L-Asparagine + 0.00389105 Co2+ + 0.411598 L-Valine + 0.246647 L-Threonine + 0.00389105 Calomide + 0.00389105 10-Formyltetrahydrofolate + 0.00389105 K+ + 0.00389105 Riboflavin + 0.0155198 dGTP + 0.00389105 Mg_Mg + 0.00389105 Spermidine + 0.282551 L-Isoleucine + 0.00389105 5-Methyltetrahydrofolate + 0.0155198 dCTP + 0.00797111 TTP + 0.00389105 Siroheme + 0.0290879 Bactoprenyl diphosphate + 0.00389105 Fe2+ + 0.00389105 fe3 + 0.00389105 ACP + 0.0290879 core oligosaccharide lipid A + 0.020852 phosphatidylethanolamine dioctadecanoyl + 0.020852 Phosphatidylglycerol dioctadecanoyl + 0.00389105 Ubiquinone-8 + 0.0290879 Peptidoglycan polymer (n subunits) + 0.020852 Diisoheptadecanoylphosphatidylethanolamine + 0.020852 Dianteisoheptadecanoylphosphatidylethanolamine + 0.020852 Diisoheptadecanoylphosphatidylglycerol + 0.020852 Dianteisoheptadecanoylphosphatidylglycerol + Protein biosynthesis + DNA replication + RNA transcription => 40 ADP + 39.9961 Phosphate + 0.602401 PPi + 40 H+ + 0.00389105 Dimethylbenzimidazole + 0.00389105 Cobinamide + Biomass + 0.00389105 apo-ACP + 0.0290879 Peptidoglycan polymer (n-1 subunits)